One subsystem of Path2Models BMID000000141969, a genome-scale metabolic model of Neisseria meningitidis serogroup C (strain 053442): 18 reactions and 19 genes.
The model assigns no subsystems; reactions are grouped by the KEGG pathway of their KEGG reaction, so a group may be only a fragment of its pathway. Arrows are two-way because the pipeline did not curate directions.

1. 6-phospho-D-gluconate:NADP+ 2-oxidoreductase (decarboxylating), EC 1.1.1.-, 1.1.1.44
   CO(2) + D-ribulose 5-phosphate(2-) + NADPH <=> 6-phosphonatooxy-D-gluconate + NADP(+)  (intracellular)
   Genes: NMCC_0017 or MetaCyc_GJ7Z_17_MONOMER
   KEGG R01528

2. D-glucose-6-phosphate:NADP+ 1-oxidoreductase, EC 1.1.1.49
   H(+) + 6-O-phosphono-D-glucono-1,5-lactone + NADPH <=> NADP(+) + beta-D-glucose 6-phosphate(2-)  (intracellular)
   Genes: NMCC_1307 or MetaCyc_GJ7Z_1305_MONOMER
   KEGG R00835, R02736

3. Isocitrate:NADP+ oxidoreductase (decarboxylating), EC 1.1.1.42
   CO(2) + 2-oxoglutarate + NADPH <=> NADP(+) + isocitrate(3-)  (intracellular)
   Genes: NMCC_0861
   KEGG R00267

4. glutathione:NADP+ oxidoreductase, EC 1.6.4.2, 1.8.1.7
   H(+) + glutathione disulfide(2-) + NADPH <=> NADP(+) + 2 glutathione  (intracellular)
   Genes: MetaCyc_GJ7Z_898_MONOMER
   KEGG R00115

5. glutathione:hydrogen-peroxide oxidoreductase, EC 1.11.1.9
   hydrogen peroxide + 2 glutathione <=> glutathione disulfide(2-) + 2 H2O  (intracellular)
   Genes: NMCC_1530 or MetaCyc_GJ7Z_1528_MONOMER
   KEGG R00274

6. glutathione:lipid-hydroperoxide oxidoreductase, EC 1.11.1.12
   lipid + glutathione disulfide(2-) + 2 H2O <=> alkyl hydroperoxide + 2 glutathione  (intracellular)
   Genes: MetaCyc_GJ7Z_1528_MONOMER
   KEGG R03167

7. gamma-L-glutamyl-L-cysteine:glycine ligase (ADP-forming), EC 6.3.2.3
   H(+) + glutathione + ADP + phosphate <=> glycine + ATP + L-gamma-glutamyl-L-cysteinate(1-)  (intracellular)
   Genes: NMCC_1461 or MetaCyc_GJ7Z_1459_MONOMER
   KEGG R00497

8. L-glutamate:L-cysteine gamma-ligase (ADP-forming), EC 6.3.2.2
   H(+) + L-gamma-glutamyl-L-cysteinate(1-) + ADP + phosphate <=> ATP + L-cysteine zwitterion + L-glutamate  (intracellular)
   Genes: NMCC_1158 or MetaCyc_GJ7Z_1156_MONOMER
   KEGG R00894

9. L-cysteinylglycine dipeptidase, EC 3.4.11.1, 3.4.11.2, 3.4.11.23, 3.4.13.-, 3.4.13.18, 3.4.13.3
   H2O + L-cysteinylglycine <=> glycine + L-cysteine zwitterion  (intracellular)
   Genes: NMCC_1321 or NMCC_1473 or MetaCyc_GJ7Z_1470_MONOMER
   KEGG R00899

10. R04951, EC 3.4.11.1, 3.4.11.2, 3.4.11.23, 3.4.13.-
   H2O + R-S-Cysteinylglycine <=> S-alkyl-L-cysteine + glycine  (intracellular)
   Genes: NMCC_1321 or NMCC_1473
   KEGG R04951

11. (5-Glutamyl)-peptide:amino-acid 5-glutamyltransferase, EC 2.3.2.2
   H2O + R-S-Glutathione <=> H(+) + R-S-Cysteinylglycine + L-glutamate  (intracellular)
   Genes: NMCC_0973
   KEGG R03916

12. glutathione gamma-glutamylaminopeptidase, EC 2.3.2.2, 3.4.11.4, 3.4.19.13
   H2O + glutathione <=> L-cysteinylglycine + L-glutamate  (intracellular)
   Genes: NMCC_0973
   KEGG R00494

13. glutathione:L-amino-acid 5-glutamyltransferase, EC 2.3.2.2
   H(+) + an L-amino acid + glutathione <=> 5-L-glutamyl amino acid + L-cysteinylglycine  (intracellular)
   Genes: NMCC_0973 or MetaCyc_GJ7Z_971_MONOMER
   KEGG R01262

14. (5-L-Glutamyl)-L-amino-acid 5-glutamyltransferase (cyclizing), EC 2.3.2.4
   H(+) + an L-amino acid + 5-oxo-L-prolinate <=> 5-L-glutamyl amino acid  (intracellular)
   KEGG R03749

15. 5-oxo-L-proline amidohydrolase (ATP-hydrolysing), EC 3.5.2.9
   2 H2O + ATP + 5-oxo-L-prolinate <=> H(+) + ADP + L-glutamate + phosphate  (intracellular)
   KEGG R00251

16. S-adenosylmethioninamine:spermidine 3-aminopropyltransferase, EC 2.5.1.16, 2.5.1.22
   H(+) + 5'-S-methyl-5'-thioadenosine + spermine(4+) <=> spermidine(3+) + S-adenosylmethioninaminium  (intracellular)
   Genes: NMCC_0826
   KEGG R02869

17. S-adenosylmethioninamine:putrescine 3-aminopropyltransferase, EC 2.5.1.16
   H(+) + spermidine(3+) + 5'-S-methyl-5'-thioadenosine <=> putrescine + S-adenosylmethioninaminium  (intracellular)
   Genes: NMCC_0826 or MetaCyc_GJ7Z_824_MONOMER
   KEGG R01920

18. S-adenosylmethioninamine:cadaverine 3-aminopropyltransferase, EC 2.5.1.16
   H(+) + 5'-S-methyl-5'-thioadenosine + aminopropylcadaverine <=> S-adenosylmethioninaminium + cadaverine  (intracellular)
   Genes: NMCC_0826
   KEGG R08359

Genes: NMCC_0017, MetaCyc_GJ7Z_17_MONOMER, NMCC_1307, MetaCyc_GJ7Z_1305_MONOMER, NMCC_0826, MetaCyc_GJ7Z_824_MONOMER, NMCC_1321, NMCC_1473, NMCC_0973, NMCC_1530, MetaCyc_GJ7Z_1528_MONOMER, NMCC_0861, NMCC_1461, MetaCyc_GJ7Z_1459_MONOMER, NMCC_1158, MetaCyc_GJ7Z_1156_MONOMER, MetaCyc_GJ7Z_1470_MONOMER, MetaCyc_GJ7Z_971_MONOMER, MetaCyc_GJ7Z_898_MONOMER

Subsystem: Glutathione metabolism